Lactobacillus salivarius strain 609_LSAL (Tjmoutinho/Lactobacillus): Naphthalene degradation
Organism: Ligilactobacillus salivarius
7 reactions and 3 genes.
The model file names no subsystems; reactions are grouped by the subsystem or pathway that their identifiers have in BiGG, VMH, KEGG or MetaCyc, so a group may be only a fragment of its pathway.

reaction | equation | compartment | EC | gene rule | PMID
rxn04723_c: rxn04723 | H2O + NAD + 3-Methylsalicylaldehyde <-> NADH + 2 H+ + 3-Methylsalicylate | cytosol | 1.2.1.- | 1624_._26_._peg_._1565 | -
rxn04736_c: (2-naphthyl)methanol:NAD+ oxidoreductase | NAD + (2-Naphthyl)methanol <-> NADH + H+ + 2-Naphthaldehyde | cytosol | 1.1.1.1 | 1624_._26_._peg_._1005 or 1624_._26_._peg_._940 | -
rxn04737_c: rxn04737 | H2O + NAD + 2-Naphthaldehyde <-> NADH + 2 H+ + 2-Naphthoic acid | cytosol | 1.2.1.- | 1624_._26_._peg_._1565 | -
rxn02107_c: salicylaldehyde:NAD+ oxidoreductase | H2O + NAD + Salicylaldehyde <-> NADH + 2 H+ + SALC | cytosol | 1.2.1.-, 1.2.1.65 | 1624_._26_._peg_._1565 | -
rxn04726_c: 1-hydroxymethylnaphthalene:NAD+ oxidoreductase | NAD + 1-Naphthalenemethanol <-> NADH + H+ + 1-Naphthaldehyde | cytosol | 1.1.1.1 | 1624_._26_._peg_._1005 or 1624_._26_._peg_._940 | -
rxn04727_c: rxn04727 | H2O + NAD + 1-Naphthaldehyde <-> NADH + 2 H+ + 1-Naphthoic acid | cytosol | 1.2.1.- | 1624_._26_._peg_._1565 | -
rxn04744_c: rxn04744 | H2O + NAD + 4-Hydroxymethylsalicylaldehyde <-> NADH + 2 H+ + 4-Hydroxymethylsalicylate | cytosol | 1.2.1.- | 1624_._26_._peg_._1565 | -

Genes: 1624_._26_._peg_._1565, 1624_._26_._peg_._1005, 1624_._26_._peg_._940